# Carbapenem biosynthesis - Hyphomicrobium denitrificans 1NES1
KEGG pathway hdt00332
Organism: Hyphomicrobium denitrificans 1NES1 (Prokaryotes > Bacteria > Alphaproteobacteria > Hyphomicrobium)
The steps and any description are KEGG's general ones. This genome's genes are matched to them by orthology.
Only part of this genome's gene assignments is listed here.
Class: Metabolism > Biosynthesis of other secondary metabolites

## Reactions
- L-Glutamate => L-Glutamyl 5-phosphate. ATP + L-Glutamate <=> ADP + L-Glutamyl 5-phosphate (R00239, EC 2.7.2.11). Catalysed by glutamate 5-kinase: HYPDE_23588.
- L-Glutamyl 5-phosphate => L-Glutamate 5-semialdehyde. L-Glutamate 5-semialdehyde + Orthophosphate + NADP+ <=> L-Glutamyl 5-phosphate + NADPH + H+ (R03313, EC 1.2.1.41). Catalysed by glutamate-5-semialdehyde dehydrogenase: proA (HYPDE_23593).
